Pantothenate and CoA biosynthesis in Slackia heliotrinireducens
Subsystem of 84110.0 (lanl/friendlyNets), a genome-scale metabolic model of Slackia heliotrinireducens. It holds 13 reactions and 8 genes.
The model file names no subsystems; reactions are grouped by the subsystem or pathway that their identifiers have in BiGG, VMH, KEGG or MetaCyc, so a group may be only a fragment of its pathway.

1. CoA:apo-[acyl-carrier-protein] pantetheinephosphotransferase (rxn06023_c0), EC 2.7.8.-, 2.7.8.7
   apo-ACP + CoA <-> Adenosine 3-5-bisphosphate + ACP  (cytosol)
   Genes: VEH03204.1

2. ATP:pantothenate 4'-phosphotransferase (rxn12510_c0), EC 2.7.1.33
   ATP + PAN -> ADP + H+ + 4-phosphopantothenate  (cytosol)
   Genes: VEH02557.1

3. (R)-4'-Phosphopantothenate:L-cysteine ligase (rxn09177_c0), EC 6.3.2.5
   CTP + L-Cysteine + 4-phosphopantothenate -> (R)-4'-Phosphopantothenoyl-L-cysteine + PPi + CMP + 2 H+  (cytosol)
   Genes: VEH02559.1

4. N-[(R)-4'-Phosphopantothenoyl]-L-cysteine carboxy-lyase (rxn02341_c0), EC 4.1.1.36
   H+ + (R)-4'-Phosphopantothenoyl-L-cysteine -> CO2 + Phosphopantetheine  (cytosol)
   Genes: VEH00600.1 or VEH02559.1

5. ATP:pantetheine-4'-phosphate adenylyltransferase (rxn02175_c0), EC 2.7.7.3
   Phosphopantetheine + ATP -> PPi + Dephospho-CoA  (cytosol)
   Genes: VEG99981.1

6. ATP:dephospho-CoA 3'-phosphotransferase (rxn00100_c0), EC 2.7.1.24
   Dephospho-CoA + ATP -> ADP + CoA + H+  (cytosol)
   Genes: VEH01915.1

7. (R)-4'-Phosphopantothenate:L-cysteine ligase (rxn12512_c0), EC 6.3.2.5, 6.3.2.51
   ATP + L-Cysteine + 4-phosphopantothenate -> PPi + AMP + 2 H+ + (R)-4'-Phosphopantothenoyl-L-cysteine  (cytosol)
   Genes: VEH02559.1

8. ATP:pantothenate 4'-phosphotransferase (rxn03047_c0), EC 2.7.1.33
   N-Pantothenoylcysteine + ATP -> ADP + H+ + (R)-4'-Phosphopantothenoyl-L-cysteine  (cytosol)
   Genes: VEH02557.1

9. (R)-Pantoate:NADP+ 2-oxidoreductase (rxn01790_c0), EC 1.1.1.169
   Pantoate + NADP <-> 2-Dehydropantoate + NADPH + H+  (cytosol)
   Genes: VEH01151.1

10. 5,10-Methylenetetrahydrofolate:3-methyl-2-oxobutanoate hydroxymethyltransferase (rxn00912_c0), EC 2.1.2.11
   H2O + 3-Methyl-2-oxobutanoate + 5-10-Methylenetetrahydrofolate <-> Tetrahydrofolate + 2-Dehydropantoate  (cytosol)
   Genes: VEH02870.1

11. ATP:pantothenate 4'-phosphotransferase (rxn02128_c0), EC 2.7.1.33, 2.7.1.34
   Pantetheine + ATP -> ADP + H+ + Phosphopantetheine  (cytosol)
   Genes: VEH02557.1

12. 2,3-Dihydroxy-3-methylbutanoate:NADP+ oxidoreductase (isomerizing) (rxn02186_c0), EC 1.1.1.86
   NADPH + H+ + ALCTT -> NADP + 2,3-Dihydroxy-isovalerate  (cytosol)

13. 2,3-Dihydroxy-3-methylbutanoate hydro-lyase (rxn00898_c0), EC 4.2.1.9
   2,3-Dihydroxy-isovalerate -> H2O + 3-Methyl-2-oxobutanoate  (cytosol)